Lactobacillus equi DSM 15833 = JCM 10991 (Tjmoutinho/Lactobacillus): Carbon fixation in photosynthetic organisms
Organism: Ligilactobacillus equi DSM 15833 = JCM 10991
3 reactions and 3 genes.
The model file names no subsystems; reactions are grouped by the subsystem or pathway that their identifiers have in BiGG, VMH, KEGG or MetaCyc, so a group may be only a fragment of its pathway.

reaction | equation | compartment | EC | gene rule | PMID
rxn01334_c: Sedoheptulose 1,7-bisphosphate D-glyceraldehyde-3-phosphate-lyase | Sedoheptulose 1,7-bisphosphate ⇌ Glycerone-phosphate + D-Erythrose4-phosphate | cytosol | 4.1.2.-, 4.1.2.13 | 1423740_._3_._peg_._1815 | -
rxn00785_c: D-Fructose 6-phosphate:D-glyceraldehyde-3-phosphate glycolaldehyde transferase | D-fructose-6-phosphate + Glyceraldehyde3-phosphate ⇌ D-Xylulose5-phosphate + D-Erythrose4-phosphate | cytosol | 2.2.1.1 | 1423740_._3_._peg_._2130 | -
rxn00548_c: D-fructose-6-phosphate D-erythrose-4-phosphate-lyase (adding phosphate; acetyl-phosphate-forming) | Phosphate + D-fructose-6-phosphate → H2O + Acetylphosphate + D-Erythrose4-phosphate | cytosol | 4.1.2.22 | 1423740_._3_._peg_._1363 | -

Genes: 1423740_._3_._peg_._1815, 1423740_._3_._peg_._1363, 1423740_._3_._peg_._2130